A KEGG organism pathway
Organism: Chitinophaga sp. 180180018-2 (Prokaryotes > Bacteria > Bacteroidota > Chitinophaga)
The steps and any description are KEGG's general ones. This genome's genes are matched to them by orthology.
Only part of this genome's gene assignments is listed here.

Reaction sequence 1 (genes listed for only part of it):
1. Octanoyl-[acp] => [Lipoyl-carrier protein E2]-N6-octanoyl-L-lysine. Reaction R12427.
2. [Lipoyl-carrier protein E2]-N6-octanoyl-L-lysine => Enzyme N6-(dihydrolipoyl)lysine. [Lipoyl-carrier protein E2]-N6-octanoyl-L-lysine + [Fe-S] cluster scaffold protein carrying a [4Fe-4S]2+ cluster + 2 S-Adenosyl-L-methionine + 2 Reduced [2Fe-2S] ferredoxin + 8 H+ <=> Enzyme N6-(dihydrolipoyl)lysine + [Fe-S] cluster scaffold protein + 2 Hydrogen sulfide + 4 Fe2+ + 2 L-Methionine + 2 5'-Deoxyadenosine + 2 Oxidized [2Fe-2S] ferredoxin (R12423, EC 2.8.1.8). Catalysed by lipoyl synthase: lipA (UNH65_03000).
3. From the substrate of step 1: Octanoyl-[acp] => [Glycine cleavage system H]-N6-octanoyl-L-lysine. Reaction R12428.
4. [Glycine cleavage system H]-N6-octanoyl-L-lysine => Dihydrolipoylprotein. [Glycine cleavage system H]-N6-octanoyl-L-lysine + [Fe-S] cluster scaffold protein carrying a [4Fe-4S]2+ cluster + 2 S-Adenosyl-L-methionine + 2 Reduced [2Fe-2S] ferredoxin + 8 H+ <=> Dihydrolipoylprotein + [Fe-S] cluster scaffold protein + 2 Hydrogen sulfide + 4 Fe2+ + 2 L-Methionine + 2 5'-Deoxyadenosine + 2 Oxidized [2Fe-2S] ferredoxin (R12424, EC 2.8.1.8). Catalysed by lipoyl synthase: lipA.

Further reactions:
- Pyruvate + Thiamin diphosphate => 2-(alpha-Hydroxyethyl)thiamine diphosphate. Pyruvate + Thiamin diphosphate <=> 2-(alpha-Hydroxyethyl)thiamine diphosphate + CO2 (R00014, EC 1.2.4.1). Catalysed by pyruvate dehydrogenase E1 component subunit alpha: pdhA (UNH65_13685); pyruvate dehydrogenase E1 component subunit beta: acoB (UNH65_03820).
- 2-(alpha-Hydroxyethyl)thiamine diphosphate + Enzyme N6-(lipoyl)lysine <=> [Dihydrolipoyllysine-residue acetyltransferase] S-acetyldihydrolipoyllysine + Thiamin diphosphate (R03270, EC 1.2.4.1). Catalysed by pyruvate dehydrogenase E1 component subunit alpha: pdhA; pyruvate dehydrogenase E1 component subunit beta: acoB.
- [Dihydrolipoyllysine-residue acetyltransferase] S-acetyldihydrolipoyllysine => Acetyl-CoA + Enzyme N6-(dihydrolipoyl)lysine. Acetyl-CoA + Enzyme N6-(dihydrolipoyl)lysine <=> CoA + [Dihydrolipoyllysine-residue acetyltransferase] S-acetyldihydrolipoyllysine (R02569, EC 2.3.1.12). Catalysed by pyruvate dehydrogenase E2 component (dihydrolipoyllysine-residue acetyltransferase): UNH65_00740.
- [Protein]-S8-aminomethyldihydrolipoyllysine + Tetrahydrofolate <=> Dihydrolipoylprotein + 5,10-Methylenetetrahydrofolate + Ammonia (R04125, EC 2.1.2.10). Catalysed by glycine cleavage system T protein (aminomethyltransferase): gcvT (UNH65_30715).

This pathway is Lipoic acid metabolism - Chitinophaga sp. 180180018-2.
KEGG pathway chii00785
Class: Metabolism > Metabolism of cofactors and vitamins

Modules complete in this genome:
- Lipoic acid biosynthesis, plants and bacteria, octanoyl-ACP => dihydrolipoyl-E2/H (M00881)
